Fatty acid metabolism - Cygnus atratus (black swan) (part 2 of 2)
KEGG pathway cata01212
Organism: Cygnus atratus (black swan) (Eukaryotes > Animals > Birds > Anseriformes)
Genes are placed on KEGG's reference pathway by orthology. The organism may not use every step.

beta-Oxidation (module M00087, complete in this genome)
(25) Butanoyl-CoA <=> Crotonoyl-CoA. Butanoyl-CoA + FAD <=> FADH2 + Crotonoyl-CoA (R01175, EC 1.3.3.6, 1.3.8.1, 1.3.8.7). Catalysed by acyl-CoA oxidase: ACOX3, ACOX1; butyryl-CoA dehydrogenase: ACADS; acyl-CoA dehydrogenase: ACADM; short-chain 2-methylacyl-CoA dehydrogenase: ACADSB.
(26) Crotonoyl-CoA <=> (S)-3-Hydroxybutanoyl-CoA. (S)-3-Hydroxybutanoyl-CoA <=> Crotonoyl-CoA + H2O (R03026, EC 4.2.1.17). Catalysed by enoyl-CoA hydratase: ECHS1; enoyl-CoA hydratase / 3-hydroxyacyl-CoA dehydrogenase / 3,2-trans-enoyl-CoA isomerase: EHHADH; enoyl-CoA hydratase / long-chain 3-hydroxyacyl-CoA dehydrogenase: HADHA.
(27) (S)-3-Hydroxybutanoyl-CoA <=> Acetoacetyl-CoA. (S)-3-Hydroxybutanoyl-CoA + NAD+ <=> Acetoacetyl-CoA + NADH + H+ (R01975, EC 1.1.1.35). Catalysed by 3-hydroxyacyl-CoA dehydrogenase: HADH; enoyl-CoA hydratase / 3-hydroxyacyl-CoA dehydrogenase / 3,2-trans-enoyl-CoA isomerase: EHHADH.
(28) Acetoacetyl-CoA <=> Acetyl-CoA. 2 Acetyl-CoA <=> CoA + Acetoacetyl-CoA (R00238, EC 2.3.1.16, 2.3.1.9). Catalysed by acetyl-CoA C-acetyltransferase: ACAT2, ACAT1; acetyl-CoA acyltransferase 2: ACAA2; acetyl-CoA acyltransferase: HADHB; acetyl-CoA acyltransferase 1: ACAA1.

Fatty acid elongation in mitochondria (module M00085, complete in this genome)
(1) Acyl-CoA + Acetyl-CoA => 3-Oxoacyl-CoA. Acyl-CoA + Acetyl-CoA <=> CoA + 3-Oxoacyl-CoA (R00391, EC 2.3.1.16). Catalysed by acetyl-CoA acyltransferase 2: ACAA2; acetyl-CoA acyltransferase: HADHB.
(2) 3-Oxoacyl-CoA => (3S)-3-Hydroxyacyl-CoA. (3S)-3-Hydroxyacyl-CoA + NAD+ <=> 3-Oxoacyl-CoA + NADH + H+ (R01778, EC 1.1.1.211, 1.1.1.35). Catalysed by 3-hydroxyacyl-CoA dehydrogenase: HADH; enoyl-CoA hydratase / long-chain 3-hydroxyacyl-CoA dehydrogenase: HADHA.
(3) (3S)-3-Hydroxyacyl-CoA => trans-2,3-Dehydroacyl-CoA. (3S)-3-Hydroxyacyl-CoA <=> trans-2,3-Dehydroacyl-CoA + H2O (R02685, EC 4.2.1.17). Catalysed by enoyl-CoA hydratase: ECHS1; enoyl-CoA hydratase / long-chain 3-hydroxyacyl-CoA dehydrogenase: HADHA.
(4) trans-2,3-Dehydroacyl-CoA => Acyl-CoA. Acyl-CoA + NADP+ <=> trans-2,3-Dehydroacyl-CoA + NADPH + H+ (R07162, EC 1.3.1.38). Catalysed by mitochondrial enoyl-[acyl-carrier protein] reductase / trans-2-enoyl-CoA reductase: MECR.
(5) From the substrate of step 1: Butanoyl-CoA + Acetyl-CoA <=> 3-Oxohexanoyl-CoA. Reaction R01177 (ACAT2, ACAT1, ACAA2, HADHB, ACAA1), as in step 24 of module M00087.
(6) 3-Oxohexanoyl-CoA <=> (S)-Hydroxyhexanoyl-CoA. Reaction R04748 (HADH, EHHADH, HADHA), as in step 23 of module M00087.
(7) (S)-Hydroxyhexanoyl-CoA <=> trans-Hex-2-enoyl-CoA. Reaction R04749 (ECHS1, EHHADH, HADHA), as in step 22 of module M00087.
(8) trans-Hex-2-enoyl-CoA => Hexanoyl-CoA. trans-Hex-2-enoyl-CoA + NADPH + H+ <=> Hexanoyl-CoA + NADP+ (R06985, EC 1.3.1.38). Catalysed by mitochondrial enoyl-[acyl-carrier protein] reductase / trans-2-enoyl-CoA reductase: MECR.
(9) Hexanoyl-CoA + Acetyl-CoA <=> 3-Oxooctanoyl-CoA. Reaction R04747 (ACAA2, HADHB, ACAA1), as in step 20 of module M00087.
(10) 3-Oxooctanoyl-CoA <=> (S)-3-Hydroxyoctanoyl-CoA. Reaction R04745 (HADH, EHHADH, HADHA), as in step 19 of module M00087.
(11) (S)-3-Hydroxyoctanoyl-CoA <=> trans-Oct-2-enoyl-CoA. Reaction R04746 (ECHS1, EHHADH, HADHA), as in step 18 of module M00087.
(12) trans-Oct-2-enoyl-CoA => Octanoyl-CoA. Octanoyl-CoA + NADP+ <=> trans-Oct-2-enoyl-CoA + NADPH + H+ (R03776, EC 1.3.1.38). Catalysed by mitochondrial enoyl-[acyl-carrier protein] reductase / trans-2-enoyl-CoA reductase: MECR.
(13) Octanoyl-CoA + Acetyl-CoA <=> 3-Oxodecanoyl-CoA. Reaction R03778 (ACAA2, HADHB, ACAA1), as in step 16 of module M00087.
(14) 3-Oxodecanoyl-CoA <=> (S)-Hydroxydecanoyl-CoA. Reaction R04743 (HADH, EHHADH, HADHA), as in step 15 of module M00087.
(15) (S)-Hydroxydecanoyl-CoA <=> trans-Dec-2-enoyl-CoA. Reaction R04744 (ECHS1, EHHADH, HADHA), as in step 14 of module M00087.
(16) trans-Dec-2-enoyl-CoA => Decanoyl-CoA. Decanoyl-CoA + NADP+ <=> trans-Dec-2-enoyl-CoA + NADPH + H+ (R04753, EC 1.3.1.38). Catalysed by mitochondrial enoyl-[acyl-carrier protein] reductase / trans-2-enoyl-CoA reductase: MECR.
(17) Decanoyl-CoA + Acetyl-CoA <=> 3-Oxododecanoyl-CoA. Reaction R04742 (ACAA2, HADHB, ACAA1), as in step 12 of module M00087.
(18) 3-Oxododecanoyl-CoA <=> (S)-3-Hydroxydodecanoyl-CoA. Reaction R04741 (HADH, EHHADH, HADHA), as in step 11 of module M00087.
(19) (S)-3-Hydroxydodecanoyl-CoA <=> 2-trans-Dodecenoyl-CoA. Reaction R04170 (ECHS1, EHHADH, HADHA), as in step 10 of module M00087.
(20) 2-trans-Dodecenoyl-CoA => Lauroyl-CoA. Lauroyl-CoA + NADP+ <=> 2-trans-Dodecenoyl-CoA + NADPH + H+ (R03856, EC 1.3.1.38). Catalysed by mitochondrial enoyl-[acyl-carrier protein] reductase / trans-2-enoyl-CoA reductase: MECR.
(21) Lauroyl-CoA + Acetyl-CoA <=> 3-Oxotetradecanoyl-CoA. Reaction R03858 (ACAA2, HADHB, ACAA1), as in step 8 of module M00087.
(22) 3-Oxotetradecanoyl-CoA <=> (S)-3-Hydroxytetradecanoyl-CoA. Reaction R04739 (HADH, EHHADH, HADHA), as in step 7 of module M00087.
(23) (S)-3-Hydroxytetradecanoyl-CoA <=> trans-Tetradec-2-enoyl-CoA. Reaction R04740 (ECHS1, EHHADH, HADHA), as in step 6 of module M00087.
(24) trans-Tetradec-2-enoyl-CoA => Tetradecanoyl-CoA. Tetradecanoyl-CoA + NADP+ <=> trans-Tetradec-2-enoyl-CoA + NADPH + H+ (R03989, EC 1.3.1.38). Catalysed by mitochondrial enoyl-[acyl-carrier protein] reductase / trans-2-enoyl-CoA reductase: MECR.
(25) Tetradecanoyl-CoA + Acetyl-CoA <=> 3-Oxopalmitoyl-CoA. Reaction R03991 (ACAA2, HADHB, ACAA1), as in step 4 of module M00087.
(26) 3-Oxopalmitoyl-CoA <=> (S)-3-Hydroxyhexadecanoyl-CoA. Reaction R04737 (HADH, EHHADH, HADHA), as in step 3 of module M00087.
(27) (S)-3-Hydroxyhexadecanoyl-CoA <=> trans-Hexadec-2-enoyl-CoA. Reaction R04738 (ECHS1, EHHADH, HADHA), as in step 2 of module M00087.
(28) trans-Hexadec-2-enoyl-CoA => Palmitoyl-CoA. Palmitoyl-CoA + NADP+ <=> trans-Hexadec-2-enoyl-CoA + NADPH + H+ (R01278, EC 1.3.1.38). Catalysed by mitochondrial enoyl-[acyl-carrier protein] reductase / trans-2-enoyl-CoA reductase: MECR.

beta-Oxidation, peroxisome, VLCFA (module M00861, complete in this genome)
(1) (6Z,9Z,12Z,15Z,18Z,21Z)-Tetracosahexaenoyl-CoA => (2E,6Z,9Z,12Z,15Z,18Z,21Z)-Tetracosaheptaenoyl-CoA. (6Z,9Z,12Z,15Z,18Z,21Z)-Tetracosahexaenoyl-CoA + Oxygen <=> (2E,6Z,9Z,12Z,15Z,18Z,21Z)-Tetracosaheptaenoyl-CoA + Hydrogen peroxide (R07934, EC 1.3.3.6). Catalysed by acyl-CoA oxidase: ACOX3, ACOX1.
(2) (2E,6Z,9Z,12Z,15Z,18Z,21Z)-Tetracosaheptaenoyl-CoA => (3R,6Z,9Z,12Z,15Z,18Z,21Z)-3-Hydroxytetracosahexaenoyl-CoA. (3R,6Z,9Z,12Z,15Z,18Z,21Z)-3-Hydroxytetracosahexaenoyl-CoA <=> (2E,6Z,9Z,12Z,15Z,18Z,21Z)-Tetracosaheptaenoyl-CoA + H2O (R07935, EC 4.2.1.119). Catalysed by (3R)-3-hydroxyacyl-CoA dehydrogenase / 3a,7a,12a-trihydroxy-5b-cholest-24-enoyl-CoA hydratase / enoyl-CoA hydratase 2: HSD17B4 (118259303).
(3) (3R,6Z,9Z,12Z,15Z,18Z,21Z)-3-Hydroxytetracosahexaenoyl-CoA => (6Z,9Z,12Z,15Z,18Z,21Z)-3-Oxotetracosahexaenoyl-CoA. (3R,6Z,9Z,12Z,15Z,18Z,21Z)-3-Hydroxytetracosahexaenoyl-CoA + NAD+ <=> (6Z,9Z,12Z,15Z,18Z,21Z)-3-Oxotetracosahexaenoyl-CoA + NADH + H+ (R07936, EC 1.1.1.-). Catalysed by (3R)-3-hydroxyacyl-CoA dehydrogenase / 3a,7a,12a-trihydroxy-5b-cholest-24-enoyl-CoA hydratase / enoyl-CoA hydratase 2: HSD17B4.
(4) (6Z,9Z,12Z,15Z,18Z,21Z)-3-Oxotetracosahexaenoyl-CoA => (4Z,7Z,10Z,13Z,16Z,19Z)-Docosahexaenoyl-CoA. (4Z,7Z,10Z,13Z,16Z,19Z)-Docosahexaenoyl-CoA + Acetyl-CoA <=> CoA + (6Z,9Z,12Z,15Z,18Z,21Z)-3-Oxotetracosahexaenoyl-CoA (R07937, EC 2.3.1.16, 2.3.1.176). Catalysed by acetyl-CoA acyltransferase 1: ACAA1; sterol carrier protein 2: SCP2 (118243523).
(5) New starting compound: (6Z,9Z,12Z,15Z,18Z)-Tetracosapentaenoyl-CoA => (2E,6Z,9Z,12Z,15Z,18Z)-Tetracosahexaenoyl-CoA. (6Z,9Z,12Z,15Z,18Z)-Tetracosapentaenoyl-CoA + Oxygen <=> (2E,6Z,9Z,12Z,15Z,18Z)-Tetracosahexaenoyl-CoA + Hydrogen peroxide (R07950, EC 1.3.3.6). Catalysed by acyl-CoA oxidase: ACOX3, ACOX1.
(6) (2E,6Z,9Z,12Z,15Z,18Z)-Tetracosahexaenoyl-CoA => (3R,6Z,9Z,12Z,15Z,18Z)-3-Hydroxytetracosapentaenoyl-CoA. (3R,6Z,9Z,12Z,15Z,18Z)-3-Hydroxytetracosapentaenoyl-CoA <=> (2E,6Z,9Z,12Z,15Z,18Z)-Tetracosahexaenoyl-CoA + H2O (R07951, EC 4.2.1.119). Catalysed by (3R)-3-hydroxyacyl-CoA dehydrogenase / 3a,7a,12a-trihydroxy-5b-cholest-24-enoyl-CoA hydratase / enoyl-CoA hydratase 2: HSD17B4.
(7) (3R,6Z,9Z,12Z,15Z,18Z)-3-Hydroxytetracosapentaenoyl-CoA => (6Z,9Z,12Z,15Z,18Z)-3-Oxotetracosapentaenoyl-CoA. (3R,6Z,9Z,12Z,15Z,18Z)-3-Hydroxytetracosapentaenoyl-CoA + NAD+ <=> (6Z,9Z,12Z,15Z,18Z)-3-Oxotetracosapentaenoyl-CoA + NADH + H+ (R07952, EC 1.1.1.-). Catalysed by (3R)-3-hydroxyacyl-CoA dehydrogenase / 3a,7a,12a-trihydroxy-5b-cholest-24-enoyl-CoA hydratase / enoyl-CoA hydratase 2: HSD17B4.
(8) (6Z,9Z,12Z,15Z,18Z)-3-Oxotetracosapentaenoyl-CoA => (4Z,7Z,10Z,13Z,16Z)-Docosapentaenoyl-CoA. (4Z,7Z,10Z,13Z,16Z)-Docosapentaenoyl-CoA + Acetyl-CoA <=> CoA + (6Z,9Z,12Z,15Z,18Z)-3-Oxotetracosapentaenoyl-CoA (R07953, EC 2.3.1.16, 2.3.1.176). Catalysed by acetyl-CoA acyltransferase 1: ACAA1; sterol carrier protein 2: SCP2.

Fatty acid biosynthesis, initiation (module M00082, complete in this genome)
(1) Acetyl-CoA => Malonyl-CoA. ATP + Acetyl-CoA + HCO3- <=> ADP + Orthophosphate + Malonyl-CoA (R00742, EC 6.4.1.2). Catalysed by acetyl-CoA carboxylase / biotin carboxylase 1: ACACA (118255177).
(2) Malonyl-CoA => Malonyl-[acyl-carrier protein]. Malonyl-CoA + Acyl-carrier protein <=> CoA + Malonyl-[acyl-carrier protein] (R01626, EC 2.3.1.39, 2.3.1.85). Catalysed by [acyl-carrier-protein] S-malonyltransferase: MCAT (118245164); fatty acid synthase, animal type: FASN.
(3) From the substrate of step 1: Acetyl-CoA => Acetyl-[acyl-carrier protein]. Acetyl-CoA + Acyl-carrier protein <=> CoA + Acetyl-[acyl-carrier protein] (R01624, EC 2.3.1.85). Catalysed by fatty acid synthase, animal type: FASN.
(4) Acetyl-[acyl-carrier protein] + Malonyl-[acyl-carrier protein] => Acetoacetyl-[acp]. Reaction R04355 (FASN, OXSM), as in step 1 of module M00083.

Further reactions
- Hexadecanoic acid => Palmitoyl-CoA. ATP + Hexadecanoic acid + CoA <=> AMP + Palmitoyl-CoA + Diphosphate (R01280, EC 6.2.1.3). Catalysed by long-chain-fatty-acid---CoA ligase: ACSL4 (118245232), ACSL3 (118247069), ACSL5 (118248696), ACSL1 (118253474), ACSL6 (118254948); long-chain-fatty-acid---CoA ligase: ACSBG1 (118251674), ACSBG2 (118260544).
- Hexadecanoyl-[acp] => Hexadecanoic acid. Hexadecanoyl-[acp] + H2O <=> Acyl-carrier protein + Hexadecanoic acid (R01706, EC 2.3.1.85). Catalysed by fatty acid synthase, animal type: FASN.
- Hexadecanoyl-[acp] => 3-Oxostearoyl-[acp]. Hexadecanoyl-[acp] + Malonyl-[acyl-carrier protein] <=> 3-Oxostearoyl-[acp] + Acyl-carrier protein + CO2 (R07762, EC 2.3.1.179, 2.3.1.199). Catalysed by 3-oxoacyl-[acyl-carrier-protein] synthase II: OXSM; elongation of very long chain fatty acids protein 6: ELOVL3 (118244045), ELOVL6 (118254644).
- Palmitoyl-CoA => Hexadecanoic acid. Palmitoyl-CoA + H2O <=> CoA + Hexadecanoic acid (R01274, EC 3.1.2.22). Catalysed by palmitoyl-protein thioesterase: PPT1 (118255633).
- Palmitoyl-CoA => 3-Oxostearoyl-CoA. Malonyl-CoA + Palmitoyl-CoA <=> 3-Oxostearoyl-CoA + CoA + CO2 (R07758, EC 2.3.1.199). Catalysed by elongation of very long chain fatty acids protein 6: ELOVL3, ELOVL6.
- 3-Oxostearoyl-CoA => 3-Hydroxyoctadecanoyl-CoA. 3-Oxostearoyl-CoA + NADPH + H+ <=> 3-Hydroxyoctadecanoyl-CoA + NADP+ (R07759, EC 1.1.1.330). Catalysed by 17beta-estradiol 17-dehydrogenase / very-long-chain 3-oxoacyl-CoA reductase: HSD17B12 (118250775).
- 3-Hydroxyoctadecanoyl-CoA => (2E)-Octadecenoyl-CoA. 3-Hydroxyoctadecanoyl-CoA <=> (2E)-Octadecenoyl-CoA + H2O (R07760, EC 4.2.1.134). Catalysed by very-long-chain (3R)-3-hydroxyacyl-CoA dehydratase: HACD1 (118247479), HACD3 (118251918), HACD4 (118253813), HACD2 (118259834).
- (2E)-Octadecenoyl-CoA => Stearoyl-CoA. (2E)-Octadecenoyl-CoA + NADPH + H+ <=> Stearoyl-CoA + NADP+ (R07761, EC 1.3.1.93). Catalysed by very-long-chain enoyl-CoA reductase: TECR (118243403).
- Links Stearoyl-CoA and Oleoyl-CoA. Stearoyl-CoA + 2 Ferrocytochrome b5 + Oxygen + 2 H+ <=> Oleoyl-CoA + 2 Ferricytochrome b5 + 2 H2O (R02222, EC 1.14.19.1). Catalysed by stearoyl-CoA desaturase (Delta-9 desaturase): SCD (118247762), SCD5 (118251393).
- Linoleoyl-CoA => gamma-Linolenoyl-CoA. Linoleoyl-CoA + 2 Ferrocytochrome b5 + Oxygen + 2 H+ <=> gamma-Linolenoyl-CoA + 2 Ferricytochrome b5 + 2 H2O (R03814, EC 1.14.19.3). Catalysed by acyl-CoA 6-desaturase (Delta-6 desaturase): FADS2 (118249734).
- (9Z,12Z,15Z)-Octadecatrienoyl-CoA => (6Z,9Z,12Z,15Z)-Octadecatetraenoyl-CoA. (9Z,12Z,15Z)-Octadecatrienoyl-CoA + 2 Ferrocytochrome b5 + Oxygen + 2 H+ <=> (6Z,9Z,12Z,15Z)-Octadecatetraenoyl-CoA + 2 Ferricytochrome b5 + 2 H2O (R07933, EC 1.14.19.3). Catalysed by acyl-CoA 6-desaturase (Delta-6 desaturase): FADS2.
- Oleoyl-CoA => (6Z,9Z)-Octadecadienoyl-CoA. Oleoyl-CoA + 2 Ferrocytochrome b5 + Oxygen + 2 H+ <=> (6Z,9Z)-Octadecadienoyl-CoA + 2 Ferricytochrome b5 + 2 H2O (R12167, EC 1.14.19.3). Catalysed by acyl-CoA 6-desaturase (Delta-6 desaturase): FADS2.
- L-Palmitoylcarnitine => Palmitoyl-CoA. Palmitoyl-CoA + L-Carnitine <=> CoA + L-Palmitoylcarnitine (R01923, EC 2.3.1.21). Catalysed by carnitine O-palmitoyltransferase 1, liver isoform: CPT1A (118250772); carnitine O-palmitoyltransferase 2: CPT2 (118243379); carnitine O-palmitoyltransferase 1, muscle isoform: CPT1B (118259626).
- (9Z,12Z,15Z,18Z,21Z)-Tetracosapentaenoyl-CoA => (6Z,9Z,12Z,15Z,18Z,21Z)-Tetracosahexaenoyl-CoA. (9Z,12Z,15Z,18Z,21Z)-Tetracosapentaenoyl-CoA + 2 Ferrocytochrome b5 + Oxygen + 2 H+ <=> (6Z,9Z,12Z,15Z,18Z,21Z)-Tetracosahexaenoyl-CoA + 2 Ferricytochrome b5 + 2 H2O (R11110, EC 1.14.19.3). Catalysed by acyl-CoA 6-desaturase (Delta-6 desaturase): FADS2.
- (9Z,12Z,15Z,18Z)-Tetracosatetraenoyl-CoA => (6Z,9Z,12Z,15Z,18Z)-Tetracosapentaenoyl-CoA. (9Z,12Z,15Z,18Z)-Tetracosatetraenoyl-CoA + 2 Ferrocytochrome b5 + Oxygen + 2 H+ <=> (6Z,9Z,12Z,15Z,18Z)-Tetracosapentaenoyl-CoA + 2 Ferricytochrome b5 + 2 H2O (R11111, EC 1.14.19.3). Catalysed by acyl-CoA 6-desaturase (Delta-6 desaturase): FADS2.
- Icosenoyl-CoA => (8Z,11Z)-Icosadienoyl-CoA. Icosenoyl-CoA + 2 Ferrocytochrome b5 + Oxygen + 2 H+ <=> (8Z,11Z)-Icosadienoyl-CoA + 2 Ferricytochrome b5 + 2 H2O (R12168, EC 1.14.19.3). Catalysed by acyl-CoA 6-desaturase (Delta-6 desaturase): FADS2.
- (8Z,11Z)-Icosadienoyl-CoA => (5Z,8Z,11Z)-Icosatrienoyl-CoA. (8Z,11Z)-Icosadienoyl-CoA + 2 Ferrocytochrome b5 + Oxygen + 2 H+ <=> (5Z,8Z,11Z)-Icosatrienoyl-CoA + 2 Ferricytochrome b5 + 2 H2O (R12169, EC 1.14.19.44). Catalysed by acyl-CoA (8-3)-desaturase (Delta-5 desaturase): 118249736, 118250732, 118250781.
- (11Z,14Z,17Z)-Icosatrienoyl-CoA => (8Z,11Z,14Z,17Z)-Icosatetraenoyl-CoA. (11Z,14Z,17Z)-Icosatrienoyl-CoA + 2 Ferrocytochrome b5 + Oxygen + 2 H+ <=> (8Z,11Z,14Z,17Z)-Icosatetraenoyl-CoA + 2 Ferricytochrome b5 + 2 H2O (R12170, EC 1.14.19.3). Catalysed by acyl-CoA 6-desaturase (Delta-6 desaturase): FADS2.
- (8Z,11Z,14Z,17Z)-Icosatetraenoyl-CoA => (5Z,8Z,11Z,14Z,17Z)-Icosapentaenoyl-CoA. (8Z,11Z,14Z,17Z)-Icosatetraenoyl-CoA + 2 Ferrocytochrome b5 + Oxygen + 2 H+ <=> (5Z,8Z,11Z,14Z,17Z)-Icosapentaenoyl-CoA + 2 Ferricytochrome b5 + 2 H2O (R11060, EC 1.14.19.44). Catalysed by acyl-CoA (8-3)-desaturase (Delta-5 desaturase): 118249736, 118250732, 118250781.
- (11Z,14Z)-Icosadienoyl-CoA => 8,11,14-Eicosatrienoyl-CoA. (11Z,14Z)-Icosadienoyl-CoA + 2 Ferrocytochrome b5 + Oxygen + 2 H+ <=> 8,11,14-Eicosatrienoyl-CoA + 2 Ferricytochrome b5 + 2 H2O (R12171, EC 1.14.19.3). Catalysed by acyl-CoA 6-desaturase (Delta-6 desaturase): FADS2.
- 8,11,14-Eicosatrienoyl-CoA => Arachidonyl-CoA. 8,11,14-Eicosatrienoyl-CoA + 2 Ferrocytochrome b5 + Oxygen + 2 H+ <=> Arachidonyl-CoA + 2 Ferricytochrome b5 + 2 H2O (R11059, EC 1.14.19.44). Catalysed by acyl-CoA (8-3)-desaturase (Delta-5 desaturase): 118249736, 118250732, 118250781.
- Malonate => Malonyl-CoA. ATP + Malonate + CoA <=> AMP + Diphosphate + Malonyl-CoA (R12300, EC 6.2.1.76, 6.2.1.-). Catalysed by malonyl-CoA/methylmalonyl-CoA synthetase: ACSF3 (118257886).

Other genes on the map
- ELOVL2 (118254766): elongation of very long chain fatty acids protein 2 [K10205; EC 2.3.1.199]
- ELOVL5 (118246224): elongation of very long chain fatty acids protein 5 isoform X1 [K10244; EC 2.3.1.199]
- ELOVL1 (118243712): elongation of very long chain fatty acids protein 1 isoform X1 [K10247; EC 2.3.1.199]
- 118247729: elongation of very long chain fatty acids protein 7-like isoform X1 [K10249; EC 2.3.1.199]
- ELOVL4 (118254364): elongation of very long chain fatty acids protein 4 [K10249; EC 2.3.1.199]
- ELOVL7 (118251507): elongation of very long chain fatty acids protein 7 [K10250; EC 2.3.1.199]

Modules complete in this genome
- beta-Oxidation, acyl-CoA synthesis (M00086)
- Fatty acid elongation in endoplasmic reticulum (M00415)
- Fatty acid biosynthesis, initiation (M00082)
- Fatty acid biosynthesis, elongation (M00083)
- Fatty acid elongation in mitochondria (M00085)
- beta-Oxidation (M00087)
- beta-Oxidation, peroxisome, VLCFA (M00861)
